One subsystem of AGORA2 Escherichia coli IAI39, a genome-scale metabolic model of Escherichia coli IAI39, version 2.01: 19 reactions and 16 genes.

1. 1-deoxy-D-xylulose 5-phosphate synthase, EC 4.1.3.37
   Glyceraldehyde 3-phosphate + H+ + Pyruvate → CO2 + 1-deoxy-D-xylulose 5-phosphate  (cytosol)
   Genes: 585057.6.278.peg

2. 1-deoxy-D-xylulose reductoisomerase, reversible, EC 1.1.1.267
   1-deoxy-D-xylulose 5-phosphate + H+ + NADPH ⇌ 2-C-methyl-D-erythritol 4-phosphate + NADP+  (cytosol)
   Genes: ECIAI39_0176 or YP_002406222.1

3. 2-C-methyl-D-erythritol 4-phosphate cytidylyltransferase, EC 2.7.7.60
   2-C-methyl-D-erythritol 4-phosphate + CTP + H+ → 4-(cytidine 5-diphospho)-2-C-methyl-D-erythritol + Diphosphate  (cytosol)
   Genes: ECIAI39_2936 or YP_002408867.1

4. 4-(cytidine 5-diphospho)-2-C-methyl-D-erythritol kinase, EC 2.7.1.148
   4-(cytidine 5-diphospho)-2-C-methyl-D-erythritol + ATP → 2-phospho-4-(cytidine 5-diphospho)-2-C-methyl-D-erythritol + ADP + H+  (cytosol)
   Genes: ECIAI39_1544

5. 2-C-methyl-D-erythritol 2,4-cyclodiphosphate synthase, EC 4.6.1.12
   2-phospho-4-(cytidine 5-diphospho)-2-C-methyl-D-erythritol → 2-C-methyl-D-erythritol 2,4-cyclodiphosphate + CMP  (cytosol)
   Genes: ECIAI39_2935 or YP_002408866.1

6. 2C-methyl-D-erythritol 2,4 cyclodiphosphate dehydratase, EC 1.17.7.1
   2-C-methyl-D-erythritol 2,4-cyclodiphosphate + NADH → 1-hydroxy-2-methyl-2-(E)-butenyl 4-diphosphate + H2O + NAD+  (cytosol)
   Genes: ECIAI39_2716

7. 1-hydroxy-2-methyl-2-(E)-butenyl 4-diphosphate reductase (dmpp), EC 1.17.1.2
   1-hydroxy-2-methyl-2-(E)-butenyl 4-diphosphate + H+ + NADH → Dimethylallyl diphosphate + H2O + NAD+  (cytosol)
   Genes: YP_002406078.1 or ECIAI39_0030

8. Dimethylallyl-diphosphate:aspulvinone-E dimethylallyltransferase
   Aspulvinone E + 2 Dimethylallyl diphosphate ⇌ Aspulvinone H + 2 Diphosphate  (cytosol)
   Genes: ECIAI39_4461

9. 4-hydroxy-3-methylbut-2-enyl diphosphate reductase (NADP), reversible, EC 1.17.1.2
   1-hydroxy-2-methyl-2-(E)-butenyl 4-diphosphate + H+ + NADPH ⇌ Dimethylallyl diphosphate + H2O + NADP+  (cytosol)
   Genes: YP_002406078.1 or ECIAI39_0030

10. dimethylallyl-diphosphate:leachianone-G 2-dimethylallyltransferase
   Dimethylallyl diphosphate + Leachianone G ⇌ Diphosphate + Sophoraflavanone G  (cytosol)
   Genes: ECIAI39_4636

11. dimethylallyl-diphosphate:naringenin 8-dimethylallyltransferase
   Dimethylallyl diphosphate + Naringenin ⇌ Flavaprenin + Diphosphate  (cytosol)
   Genes: ECIAI39_3064

12. 1-hydroxy-2-methyl-2-(E)-butenyl 4-diphosphate reductase (ipdp), EC 1.17.1.2
   1-hydroxy-2-methyl-2-(E)-butenyl 4-diphosphate + H+ + NADH → H2O + Isopentenyl diphosphate + NAD+  (cytosol)
   Genes: ECIAI39_0030 or YP_002406078.1

13. geranylgeranyltranstransferase, EC 2.5.1.81
   2-trans,6-trans,10-trans-geranylgeranyl diphosphate(3-) + Isopentenyl diphosphate → all-trans-Pentaprenyl diphosphate + Diphosphate  (cytosol)
   Genes: ECIAI39_3682 or YP_002409585.1

14. trans-pentaprenyltranstransferase, EC 2.5.1.90
   Isopentenyl diphosphate + all-trans-Pentaprenyl diphosphate → all-trans-Hexaprenyl diphosphate + Diphosphate  (cytosol)
   Genes: ECIAI39_3682 or YP_002409585.1

15. trans-hexaprenyltranstransferase, EC 2.5.1.30
   all-trans-Hexaprenyl diphosphate + Isopentenyl diphosphate → all-trans-Heptaprenyl diphosphate + Diphosphate  (cytosol)
   Genes: ECIAI39_3682 or YP_002409585.1

16. all-trans-Heptaprenyltransferase, EC 2.5.1.90
   all-trans-Heptaprenyl diphosphate + Isopentenyl diphosphate → all-trans-Octaprenyl diphosphate + Diphosphate  (cytosol)
   Genes: YP_002409585.1 or ECIAI39_3682

17. prenyl transferase, EC 2.5.1.30
   Farnesyl diphosphate + 4 Isopentenyl diphosphate → all-trans-Heptaprenyl diphosphate + 4 Diphosphate  (cytosol)

18. isopentenyl-diphosphateNAD(P)+ oxidoreductase, EC 1.17.1.2
   1-hydroxy-2-methyl-2-(E)-butenyl 4-diphosphate + H+ + NADPH → H2O + Isopentenyl diphosphate + NADP+  (cytosol)
   Genes: YP_002406078.1 or ECIAI39_0030

19. solanesyl-diphosphate:4-hydroxybenzoate nonaprenyltransferase
   4-hydroxybenzoate + all-trans-Nonaprenyl diphosphate; solanesyl diphosphate ⇌ Nonaprenyl-4-hydroxybenzoate + Diphosphate  (cytosol)
   Genes: ECIAI39_4461

Subsystem: Terpenoid backbone biosynthesis